model_Lplantarum_sampler (BioSystemsUM/merlinv4_paper): Folate biosynthesis
Organism: Lactiplantibacillus plantarum WCFS1
21 reactions and 12 genes.

reaction | equation | compartment | EC | gene rule | PMID
7,8-Dihydroneopterin <=> Glycolaldehyde + 6-(Hydroxymethyl)-7,8-dihydropterin | 7,8-Dihydroneopterin <-> Glycolaldehyde + 6-(Hydroxymethyl)-7,8-dihydropterin | inside | 4.1.2.25 | lp_3299 | -
ATP + 6-(Hydroxymethyl)-7,8-dihydropterin <=> AMP + 6-Hydroxymethyl-7,8-dihydropterin diphosphate | ATP + 6-(Hydroxymethyl)-7,8-dihydropterin <-> AMP + 6-Hydroxymethyl-7,8-dihydropterin diphosphate | inside | 2.7.6.3 | lp_3298 | -
6-Hydroxymethyl-7,8-dihydropterin diphosphate + 4-Aminobenzoate <=> Diphosphate + Dihydropteroate | 6-Hydroxymethyl-7,8-dihydropterin diphosphate + 4-Aminobenzoate <-> Diphosphate + Dihydropteroate | inside | 2.5.1.15 | lp_3294 | -
ATP + Dihydropteroate + L-Glutamate <=> ADP + Orthophosphate + Dihydrofolate | L-Glutamate + ATP + Dihydropteroate <-> ADP + Dihydrofolate + Orthophosphate | inside | 6.3.2.17, 6.3.2.12 | lp_2321 or lp_3296 | -
Dihydrofolate + NADP+ <=> Folate + NADPH + H+ | NADP+ + Dihydrofolate <-> Folate + H+ + NADPH | inside | 1.5.1.3 | lp_1869 | -
Dihydrofolate + NAD+ <=> Folate + NADH + H+ | NAD+ + Dihydrofolate <-> Folate + H+ + NADH | inside | 1.5.1.3 | lp_1869 | -
Tetrahydrofolate + 2 NAD+ <=> Folate + 2 NADH + 2 H+ | 2 NAD+ + Tetrahydrofolate <-> Folate + 2 H+ + 2 NADH | inside | 1.5.1.3 | lp_1869 | -
Tetrahydrofolate + 2 NADP+ <=> Folate + 2 NADPH + 2 H+ | 2 NADP+ + Tetrahydrofolate <-> Folate + 2 H+ + 2 NADPH | inside | 1.5.1.3 | lp_1869 | -
Tetrahydrofolate + NAD+ <=> Dihydrofolate + NADH + H+ | NAD+ + Tetrahydrofolate <-> H+ + Dihydrofolate + NADH | inside | 1.5.1.3 | lp_1869 or lp_1870 | -
Tetrahydrofolate + NADP+ <=> Dihydrofolate + NADPH + H+ | NADP+ + Tetrahydrofolate <-> H+ + Dihydrofolate + NADPH | inside | 1.5.1.3 | lp_1869 or lp_1870 | -
6-(Hydroxymethyl)-7,8-dihydropterin + 4-Aminobenzoate <=> Dihydropteroate + H2O | 6-(Hydroxymethyl)-7,8-dihydropterin + 4-Aminobenzoate <-> H2O + Dihydropteroate | inside | 2.5.1.15 | lp_3294 | -
7,8-Dihydroneopterin 3'-triphosphate + H2O <=> 2,5-Diamino-6-(5'-triphosphoryl-3',4'-trihydroxy-2'-oxopentyl)-amino-4-oxopyrimidine | H2O + 7,8-Dihydroneopterin 3'-triphosphate <-> 2,5-Diamino-6-(5'-triphosphoryl-3',4'-trihydroxy-2'-oxopentyl)-amino-4-oxopyrimidine | inside | 3.5.4.16 | lp_3297 | -
2,5-Diaminopyrimidine nucleoside triphosphate <=> 2,5-Diamino-6-(5'-triphosphoryl-3',4'-trihydroxy-2'-oxopentyl)-amino-4-oxopyrimidine | 2,5-Diaminopyrimidine nucleoside triphosphate <-> 2,5-Diamino-6-(5'-triphosphoryl-3',4'-trihydroxy-2'-oxopentyl)-amino-4-oxopyrimidine | inside | 3.5.4.16 | lp_3297 | -
Tetrahydrobiopterin + NADP+ <=> 7,8-Dihydrobiopterin + NADPH + H+ | Tetrahydrobiopterin + NADP+ <-> H+ + NADPH + 7,8-Dihydrobiopterin | inside | 1.5.1.33, 1.5.1.3 | lp_1869 | -
ATP + Tetrahydrofolate + L-Glutamate <=> ADP + Orthophosphate + THF-L-glutamate | L-Glutamate + ATP + Tetrahydrofolate <-> THF-L-glutamate + ADP + Orthophosphate | inside | 6.3.2.17 | lp_3296 or lp_2321 | -
7,8-Dihydroneopterin 3'-triphosphate + H2O <=> 6-Carboxy-5,6,7,8-tetrahydropterin + Acetaldehyde + Triphosphate | H2O + 7,8-Dihydroneopterin 3'-triphosphate <-> 6-Carboxy-5,6,7,8-tetrahydropterin + Triphosphate + Acetaldehyde | inside | 4.1.2.50 | lp_0052 | -
GTP + H2O <=> Formamidopyrimidine nucleoside triphosphate | H2O + GTP <-> Formamidopyrimidine nucleoside triphosphate | inside | 3.5.4.16 | lp_3297 | -
Formamidopyrimidine nucleoside triphosphate + H2O <=> 2,5-Diaminopyrimidine nucleoside triphosphate + Formate | H2O + Formamidopyrimidine nucleoside triphosphate <-> 2,5-Diaminopyrimidine nucleoside triphosphate + Formate | inside | 3.5.4.16 | lp_3297 | -
GTP + 3 H2O <=> Formate + 2,5-Diamino-6-(5-phospho-D-ribosylamino)pyrimidin-4(3H)-one + Diphosphate | 3 H2O + GTP <-> Diphosphate + Formate + 2,5-Diamino-6-(5-phospho-D-ribosylamino)pyrimidin-4(3H)-one | inside | 3.5.4.25 | lp_1437 | -
(8S)-3',8-Cyclo-7,8-dihydroguanosine 5'-triphosphate + H2O <=> Precursor Z + Diphosphate | H2O + (8S)-3',8-Cyclo-7,8-dihydroguanosine 5'-triphosphate <-> Diphosphate + Precursor Z | inside | 4.6.1.17 | lp_1492 | -
Adenylated molybdopterin + Molybdate <=> Molybdoenzyme molybdenum cofactor + AMP + H2O | Adenylated molybdopterin + Molybdate <-> Molybdoenzyme molybdenum cofactor + H2O + AMP | inside | 2.10.1.1 | lp_1494 | -